Pathway: Exopolysaccharide biosynthesis - Geobacillus sp. 12AMOR1
KEGG pathway gea00543
Organism: Geobacillus sp. 12AMOR1 (Prokaryotes > Bacteria > Bacilli > Geobacillus)
Projected from a reference pathway through KEGG orthologs, so not all of it need apply to this organism.
Class: Metabolism > Glycan biosynthesis and metabolism

[Genes]
* tagO (GARCT_03203): putative undecaprenyl-phosphate N-acetylglucosaminyl 1-phosphate transferase [K02851; EC 2.7.8.33, 2.7.8.35]
* pimB_1 (GARCT_00408): GDP-mannose-dependent alpha-(1-6)-phosphatidylinositol monomannoside mannosyltransferase [K20999]
* cysE (GARCT_00110): Serine acetyltransferase [K00640; EC 2.3.1.30]
